Andres (Talon-Jost/SynCom): UDP-N-acetyl-D-galactosamine biosynthesis II
Organism: an organism or community that the file does not name
11 reactions and 7 genes.

1. ATP:D-glucose 6-phosphotransferase (rxn00216_c0), EC 2.7.1.1, 2.7.1.2
   D-Glucose + ATP -> H+ + ADP + D-glucose-6-phosphate  (cytosol)
   Genes: gnl_DSMZ_unitig_0_quiver_consensus_5282915_5281983

2. D-glucose-6-phosphate aldose-ketose-isomerase (rxn00558_c0), EC 5.3.1.9
   D-glucose-6-phosphate <-> D-fructose-6-phosphate  (cytosol)
   Genes: gnl_DSMZ_unitig_0_quiver_consensus_6033052_6034668

3. beta-D-Glucose 6-phosphate ketol-isomerase (rxn02380_c0), EC 5.3.1.9
   beta-D-Glucose 6-phosphate <-> D-fructose-6-phosphate  (cytosol)
   Genes: gnl_DSMZ_unitig_0_quiver_consensus_6033052_6034668

4. alpha-D-Glucose 6-phosphate ketol-isomerase (rxn01977_c0), EC 5.3.1.9
   D-glucose-6-phosphate <-> beta-D-Glucose 6-phosphate  (cytosol)
   Genes: gnl_DSMZ_unitig_0_quiver_consensus_6033052_6034668

5. ATP:beta-D-glucose 6-phosphotransferase (rxn01169_c0), EC 2.7.1.1, 2.7.1.2
   beta-D-Glucose + ATP -> H+ + ADP + beta-D-Glucose 6-phosphate  (cytosol)
   Genes: gnl_DSMZ_unitig_0_quiver_consensus_5282915_5281983

6. Acetyl-CoA:D-glucosamine-6-phosphate N-acetyltransferase (rxn01483_c0), EC 2.3.1.4
   Acetyl-CoA + D-Glucosamine phosphate -> H+ + CoA + N-Acetyl-D-glucosamine 6-phosphate  (cytosol)
   Genes: gnl_DSMZ_unitig_0_quiver_consensus_509443_507830 or gnl_DSMZ_unitig_0_quiver_consensus_512285_510609

7. N-Acetyl-D-glucosamine 1-phosphate 1,6-phosphomutase (rxn01505_c0), EC 5.4.2.3, 2.7.5.2
   N-Acetyl-D-glucosamine 6-phosphate <-> N-Acetyl-D-glucosamine1-phosphate  (cytosol)
   Genes: gnl_DSMZ_unitig_0_quiver_consensus_937255_938589

8. UTP:N-acetyl-alpha-D-glucosamine-1-phosphate uridylyltransferase (rxn00293_c0), EC 2.7.7.23
   UTP + N-Acetyl-D-glucosamine1-phosphate <-> PPi + UDP-N-acetylglucosamine  (cytosol)
   Genes: gnl_DSMZ_unitig_0_quiver_consensus_7075915_7074554

9. UDP-N-acetyl-D-glucosamine 4-epimerase (rxn00295_c0), EC 5.1.3.7
   UDP-N-acetylglucosamine <-> UDP-N-acetyl-D-galactosamine  (cytosol)
   Genes: gnl_DSMZ_unitig_0_quiver_consensus_4967568_4968578

10. ATP:alpha-D-glucose 6-phosphotransferase (rxn15249_c0), EC 2.7.1.1, 2.7.1.2
   ATP + ALPHA-D-GLUCOSE -> H+ + ADP + 6-O-phosphonato-alpha-D-glucopyranose  (cytosol)
   Genes: gnl_DSMZ_unitig_0_quiver_consensus_5282915_5281983

11. alpha-D-Glucose 6-phosphate ketol-isomerase (rxn15364_c0), EC 5.3.1.9
   6-O-phosphonato-alpha-D-glucopyranose <-> 6-O-phosphonato-beta-D-fructofuranose  (cytosol)
   Genes: gnl_DSMZ_unitig_0_quiver_consensus_6033052_6034668

Genes: gnl_DSMZ_unitig_0_quiver_consensus_5282915_5281983, gnl_DSMZ_unitig_0_quiver_consensus_7075915_7074554, gnl_DSMZ_unitig_0_quiver_consensus_4967568_4968578, gnl_DSMZ_unitig_0_quiver_consensus_6033052_6034668, gnl_DSMZ_unitig_0_quiver_consensus_509443_507830, gnl_DSMZ_unitig_0_quiver_consensus_512285_510609, gnl_DSMZ_unitig_0_quiver_consensus_937255_938589